Organism: Mus musculus
Category: Metabolic
Propagated by homology from PW032954

Summary:
A triglyceride (TG, triacylglycerol, TAG, or triacylglyceride) is an ester derived from glycerol and three fatty acids. Triglycerides are the main constituents of body fat in humans and other animals, as well as vegetable fat. They are also present in the blood to enable the bidirectional transference of adipose fat and blood glucose from the liver, and are a major component of human skin oils (Wikipedia). De novo biosynthesis of triglycerides is also known as the phosphatidic acid pathway, and it is mainly associated with the liver and adipose tissue. All membrane-localized enzymes are coloured dark green in the image. First, dihydroxyacetone phosphate (or glycerone phosphate) from glycolysis is used by the cytosolic enzyme glycerol-3-phosphate dehydrogenase [NAD(+)] to synthesize sn-glycerol 3-phosphate. Second, the mitochondrial outer membrane enzyme glycerol-3-phosphate acyltransferase esterifies an acyl-group to the sn-1 position of sn-glycerol 3-phosphate to form 1-acyl-sn-glycerol 3-phosphate (lysophosphatidic acid or LPA). The next three steps are localized to the endoplasmic reticulum membrane. The enzyme 1-acyl-sn-glycerol-3-phosphate acyltransferase converts LPA into phosphatidic acid (1,2-diacyl-sn-glycerol 3-phosphate) by esterifying an acyl-group to the sn-2 position of the glycerol backbone. Next, magnesium-dependent phosphatidate phosphatase catalyzes the conversion of phosphatidic acid into diacylglycerol. Last, the enzyme diacylglycerol O-acyltransferase synthesizes triacylglycerol from diacylglycerol and a fatty acyl-CoA.

Steps:
1. NADH + Dihydroxyacetone phosphate + Hydrogen Ion => NAD + Glycerol 3-phosphate; catalysed by Glycerol-3-phosphate dehydrogenase [NAD(+)], cytoplasmic (Gpd1)
2. Decanoyl-CoA + Glycerol 3-phosphate => Coenzyme A + LPA(10:0/0:0); catalysed by Glycerol-3-phosphate acyltransferase 1, mitochondrial (Gpam)
3. Transport: LPA(10:0/0:0) [Mitochondrial Outer Membrane] => LPA(10:0/0:0) [Endoplasmic Reticulum Membrane]
4. Anteisopentacosanoyl-CoA + LPA(10:0/0:0) => Coenzyme A + PA(10:0/a-25:0); catalysed by 1-acyl-sn-glycerol-3-phosphate acyltransferase beta (Agpat2)
5. Water + PA(10:0/a-25:0) => DG(10:0/a-25:0/0:0) + Phosphate; catalysed by Phosphatidate phosphatase LPIN1 (Lpin1)
6. Isotetradecanoyl-CoA + DG(10:0/a-25:0/0:0) => Coenzyme A + TG(10:0/a-25:0/i-14:0); catalysed by Diacylglycerol O-acyltransferase 1 (Dgat1)

Linked pathways:
Glycolysis via Dihydroxyacetone phosphate

Proteins:
Diacylglycerol O-acyltransferase 1 (Dgat1, Q9Z2A7); Glycerol-3-phosphate acyltransferase 1, mitochondrial (Gpam, Q61586); Phosphatidate phosphatase LPIN1 (Lpin1, Q91ZP3); 1-acyl-sn-glycerol-3-phosphate acyltransferase beta (Agpat2, Q8K3K7); Glycerol-3-phosphate dehydrogenase [NAD(+)], cytoplasmic (Gpd1, P13707)

Metabolites:
Anteisopentacosanoyl-CoA; Coenzyme A; DG(10:0/a-25:0/0:0); Decanoyl-CoA; Dihydroxyacetone phosphate; Glycerol 3-phosphate; Hydrogen Ion; Isotetradecanoyl-CoA; LPA(10:0/0:0); NAD; NADH; PA(10:0/a-25:0); Phosphate; TG(10:0/a-25:0/i-14:0); Water

References:
PMID 8944226

Pathway: De Novo Triacylglycerol Biosynthesis TG(10:0/a-25:0/i-14:0) (SMP0101525, PW102565)